One subsystem of SRR9205910.asm1 (Gibbons-Lab/2021_microbiome_course_data), a genome-scale metabolic model of an organism or community that the file does not name: 5 reactions and 6 genes.
The model file names no subsystems; reactions are grouped by the subsystem or pathway that their identifiers have in BiGG, VMH, KEGG or MetaCyc, so a group may be only a fragment of its pathway.

reaction | equation | compartment | EC | gene rule | PMID
Acyl-CoA dehydrogenase (butanoyl-CoA) | Crotonoyl-CoA + H+ + NADH => Butanoyl-CoA + NAD+ | cytosol | 1.3.1.44, 1.3.1.9, 1.3.99.2 | k141_38_154 | -
Acyl-CoA dehydrogenase (hexanoyl-CoA) | H+ + Trans-Hex-2-enoyl-CoA + NADH <=> Hexanoyl-CoA (n-C6:0CoA) + NAD+ | cytosol | 1.3.1.44 | k141_38_154 | -
Acyl-CoA dehydrogenase (octanoyl-CoA) | NAD+ + Octanoyl-CoA (n-C8:0CoA) <=> H+ + NADH + Trans-Oct-2-enoyl-CoA | cytosol | 1.3.99.3 | k141_38_154 | -
Fatty acid  CoA ligase  tetradecanoate | ATP + CoA + Tetradecanoate (n-C14:0) => AMP + Diphosphate + Tetradecanoyl-CoA (n-C14:0CoA) | cytosol | - | k141_1_140 or k141_45_32 or k141_46_121 or k141_48_73 or k141_63_74 | -
Acyl-CoA dehydrogenase (tetradecanoyl-CoA) | NAD+ + Tetradecanoyl-CoA (n-C14:0CoA) <=> H+ + NADH + Trans-Tetradec-2-enoyl-CoA | cytosol | 1.3.99.3 | k141_38_154 | -

Genes: k141_38_154, k141_1_140, k141_45_32, k141_46_121, k141_48_73, k141_63_74

Subsystem: Fatty Acid Degradation